One subsystem of Path2Models BMID000000141141, a genome-scale metabolic model of Agrobacterium radiobacter (strain K84 / ATCC BAA-868): 20 reactions and 22 genes.
The model assigns no subsystems; reactions are grouped by the KEGG pathway of their KEGG reaction, so a group may be only a fragment of its pathway. Arrows are two-way because the pipeline did not curate directions.

1. butanoyl-CoA:acetyl-CoA C-butanoyltransferase, EC 2.3.1.155, 2.3.1.16, 2.3.1.9
   CoA + 3-oxohexanoyl-CoA ⇌ acetyl-CoA(4-) + butanoyl-CoA  (intracellular)
   Genes: Arad_0815 or Arad_4554 or Arad_4682

2. (S)-hydroxyhexanoyl-CoA:NAD+ oxidoreductase, EC 1.1.1.211, 1.1.1.35
   H(+) + NADH(2-) + 3-oxohexanoyl-CoA ⇌ (S)-3-hydroxyhexanoyl-CoA + NAD(+)  (intracellular)
   Genes: Arad_0816

3. (S)-Hydroxyhexanoyl-CoA hydro-lyase, EC 4.2.1.-, 4.2.1.17, 4.2.1.74
   H2O + trans-hex-2-enoyl-CoA ⇌ (S)-3-hydroxyhexanoyl-CoA  (intracellular)
   Genes: Arad_0598 or Arad_0816 or Arad_0836

4. (S)-hydroxyoctanoyl-CoA:NAD+ oxidoreductase, EC 1.1.1.211, 1.1.1.35
   H(+) + NADH(2-) + 3-oxooctanoyl-CoA ⇌ (S)-3-hydroxyoctanoyl-CoA + NAD(+)  (intracellular)
   Genes: Arad_0816

5. (S)-Hydroxyoctanoyl-CoA hydro-lyase, EC 4.2.1.17, 4.2.1.74
   H2O + trans-oct-2-enoyl-CoA ⇌ (S)-3-hydroxyoctanoyl-CoA  (intracellular)
   Genes: Arad_0598 or Arad_0816 or Arad_0836

6. (S)-hydroxydecanoyl-CoA:NAD+ oxidoreductase, EC 1.1.1.211, 1.1.1.35
   H(+) + NADH(2-) + 3-oxodecanoyl-CoA ⇌ (S)-3-hydroxydecanoyl-CoA + NAD(+)  (intracellular)
   Genes: Arad_0816

7. (S)-Hydroxydecanoyl-CoA hydro-lyase, EC 4.2.1.17, 4.2.1.74
   H2O + trans-dec-2-enoyl-CoA ⇌ (S)-3-hydroxydecanoyl-CoA  (intracellular)
   Genes: Arad_0598 or Arad_0816 or Arad_0836 or MetaCyc_GHU8_3945_MONOMER or MetaCyc_GHU8_4962_MONOMER or MetaCyc_GHU8_6097_MONOMER or MetaCyc_GHU8_473_MONOMER or MetaCyc_GHU8_647_MONOMER or MetaCyc_GHU8_921_MONOMER or MetaCyc_GHU8_1065_MONOMER or MetaCyc_GHU8_1705_MONOMER or MetaCyc_GHU8_2480_MONOMER or MetaCyc_GHU8_2481_MONOMER

8. (S)-3-hydroxydodecanoyl-CoA:NAD+ oxidoreductase, EC 1.1.1.211, 1.1.1.35
   H(+) + NADH(2-) + 3-oxolauroyl-CoA ⇌ (S)-3-hydroxylauroyl-CoA + NAD(+)  (intracellular)
   Genes: Arad_0816

9. (S)-3-Hydroxydodecanoyl-CoA hydro-lyase, EC 4.2.1.17, 4.2.1.74
   H2O + trans-dodec-2-enoyl-CoA(4-) ⇌ (S)-3-hydroxylauroyl-CoA  (intracellular)
   Genes: Arad_0598 or Arad_0816 or Arad_0836

10. (S)-3-Hydroxytetradecanoyl-CoA:NAD+ oxidoreductase, EC 1.1.1.211, 1.1.1.35
   H(+) + NADH(2-) + 3-oxotetradecanoyl-CoA ⇌ (S)-3-hydroxytetradecanoyl-CoA + NAD(+)  (intracellular)
   Genes: Arad_0816

11. (S)-3-Hydroxytetradecanoyl-CoA hydro-lyase, EC 4.2.1.17, 4.2.1.74
   H2O + trans-tetradec-2-enoyl-CoA ⇌ (S)-3-hydroxytetradecanoyl-CoA  (intracellular)
   Genes: Arad_0598 or Arad_0816 or Arad_0836

12. (S)-3-Hydroxyhexadecanoyl-CoA:NAD+ oxidoreductase, EC 1.1.1.211, 1.1.1.35
   H(+) + NADH(2-) + 3-oxopalmitoyl-CoA(4-) ⇌ NAD(+) + (S)-3-hydroxypalmitoyl-CoA  (intracellular)
   Genes: Arad_0816

13. (S)-3-Hydroxyhexadecanoyl-CoA hydro-lyase, EC 4.2.1.17, 4.2.1.74
   H2O + (E)-hexadec-2-enoyl-CoA ⇌ (S)-3-hydroxypalmitoyl-CoA  (intracellular)
   Genes: Arad_0598 or Arad_0816 or Arad_0836

14. hexadecanoyl-CoA:NADP+ trans-2-oxidoreductase, EC 1.3.1.38, 1.3.1.8
   H(+) + (E)-hexadec-2-enoyl-CoA + NADPH ⇌ NADP(+) + palmitoyl-CoA  (intracellular)
   Genes: Arad_4635 or Arad_9261

15. trans-Tetradec-2-enoyl-CoA reductase, EC 1.3.1.38, 1.3.1.8
   H(+) + NADPH + trans-tetradec-2-enoyl-CoA ⇌ myristoyl-CoA(4-) + NADP(+)  (intracellular)
   Genes: Arad_4635 or Arad_9261

16. trans-Dodec-2-enoyl-CoA reductase, EC 1.3.1.38, 1.3.1.8
   H(+) + NADPH + trans-dodec-2-enoyl-CoA(4-) ⇌ lauroyl-CoA(4-) + NADP(+)  (intracellular)
   Genes: Arad_4635 or Arad_9261

17. trans-Dec-2-enoyl-CoA reductase, EC 1.3.1.38, 1.3.1.8
   H(+) + trans-dec-2-enoyl-CoA + NADPH ⇌ decanoyl-CoA + NADP(+)  (intracellular)
   Genes: Arad_4635 or Arad_9261

18. trans-Oct-2-enoyl-CoA reductase, EC 1.3.1.38, 1.3.1.8
   H(+) + NADPH + trans-oct-2-enoyl-CoA ⇌ octanoyl-CoA(4-) + NADP(+)  (intracellular)
   Genes: Arad_4635 or Arad_9261

19. trans-Hex-2-enoyl-CoA reductase, EC 1.3.1.38, 1.3.1.8
   H(+) + NADPH + trans-hex-2-enoyl-CoA ⇌ NADP(+) + hexanoyl-CoA  (intracellular)
   Genes: Arad_4635 or Arad_9261

20. Palmitoyl-CoA hydrolase, EC 3.1.2.2, 3.1.2.22
   H2O + palmitoyl-CoA ⇌ H(+) + palmitate + CoA  (intracellular)
   Genes: Arad_2745 or Arad_4453 or Arad_4384 or Arad_0745

Genes: Arad_0815, Arad_4554, Arad_4682, Arad_0816, Arad_0598, Arad_0836, MetaCyc_GHU8_3945_MONOMER, MetaCyc_GHU8_4962_MONOMER, MetaCyc_GHU8_6097_MONOMER, MetaCyc_GHU8_473_MONOMER, MetaCyc_GHU8_647_MONOMER, MetaCyc_GHU8_921_MONOMER, MetaCyc_GHU8_1065_MONOMER, MetaCyc_GHU8_1705_MONOMER, MetaCyc_GHU8_2480_MONOMER, MetaCyc_GHU8_2481_MONOMER, Arad_2745, Arad_4453, Arad_4384, Arad_0745, Arad_4635, Arad_9261

Subsystem: Fatty acid elongation